One subsystem of KBase model GCF_001011035.1, a genome-scale metabolic model of Streptomyces sp. CNQ-509: 34 reactions and 26 genes.
The model file names no subsystems; reactions are grouped by the subsystem or pathway that their identifiers have in BiGG, VMH, KEGG or MetaCyc, so a group may be only a fragment of its pathway.

1. Uroporphyrinogen I carboxy-lyase, EC 4.1.1.37
   4 H+ + UroporphyrinogenI <=> 4 CO2 + CoproporphyrinogenI  (cytosol)
   Genes: AA958_RS27855

2. S-Adenosyl-L-methionine:precorrin-4 C20-methyltransferase, EC 2.1.1.130
   S-Adenosyl-L-methionine + Precorrin 2 <=> S-Adenosyl-homocysteine + H+ + Precorrin 3A  (cytosol)
   Genes: AA958_RS05360

3. cobalt-precorrin-4 methyltransferase, EC 2.1.1.133
   S-Adenosyl-L-methionine + Cobalt-precorrin 4 <=> S-Adenosyl-homocysteine + H+ + Cobalt-precorrin 5  (cytosol)
   Genes: AA958_RS05365

4. S-adenosyl-L-methionine:precorrin-4 C11 methyltransferase, EC 2.1.1.133
   S-Adenosyl-L-methionine + Precorrin 4 <=> S-Adenosyl-homocysteine + H+ + Precorrin 5  (cytosol)
   Genes: AA958_RS05365

5. S-Adenosyl-L-methionine:precorrin-3B C17-methyltransferase, EC 2.1.1.131
   S-Adenosyl-L-methionine + Precorrin 3B <=> S-Adenosyl-homocysteine + 2 H+ + Precorrin 4  (cytosol)
   Genes: AA958_RS05380

6. precorrin-3B C17-methyltransferase, EC 2.1.1.131
   S-Adenosyl-L-methionine + Cobalt-precorrin 3 <=> S-Adenosyl-homocysteine + Cobalt-precorrin 4  (cytosol)
   Genes: AA958_RS05380

7. 5-aminolevulinate hydro-lyase (adding 5-aminolevulinate and cyclizing; porphobilinogen-forming), EC 4.2.1.24
   2 5-Aminolevulinate => 2 H2O + H+ + Porphobilinogen  (cytosol)
   Genes: AA958_RS20210

8. porphobilinogen:(4-[2-carboxyethyl]-3-[carboxymethyl]pyrrol-2-yl)methyltransferase (hydrolysing), EC 2.5.1.61, 4.3.1.8
   H2O + 4 Porphobilinogen => 4 NH3 + Hydroxymethylbilane  (cytosol)
   Genes: AA958_RS20200 and AA958_RS24485

9. Hydroxymethylbilane hydro-lyase(cyclizing), EC 4.2.1.75
   Hydroxymethylbilane <=> H2O + UroporphyrinogenIII  (cytosol)
   Genes: AA958_RS20205

10. Uroporphyrinogen-III carboxy-lyase, EC 4.1.1.37
   4 H+ + UroporphyrinogenIII <=> 4 CO2 + CoproporphyrinogenIII  (cytosol)
   Genes: AA958_RS27855

11. Coproporphyrinogen:oxygen oxidoreductase(decarboxylating), EC 1.3.3.3
   O2 + 2 H+ + CoproporphyrinogenIII <=> 2 H2O + 2 CO2 + ProtoporphyrinogenIX  (cytosol)
   Genes: AA958_RS09375

12. Protoporphyrinogen-IX:oxygen oxidoreductase, EC 1.3.3.4
   3 O2 + 2 ProtoporphyrinogenIX <=> 6 H2O + 2 Protoporphyrin  (cytosol)
   Genes: AA958_RS27875

13. protoheme ferro-lyase (protoporphyrin-forming), EC 4.99.1.1
   Protoporphyrin + Fe2+ <=> Heme + 2 H+  (cytosol)
   Genes: AA958_RS26925

14. protoheme IX farnesyltransferase, EC 2.5.1.-
   H2O + Heme + Farnesyldiphosphate <=> PPi + H+ + hemeO  (cytosol)
   Genes: AA958_RS05620

15. L-threonine-O-3-phosphate carboxy-lyase, EC 4.1.1.81
   H+ + L-Threonine phosphate => CO2 + (R)-1-Aminopropan-2-yl phosphate  (cytosol)
   Genes: AA958_RS05400

16. (S)-4-Amino-5-oxopentanoate 4,5-aminomutase, EC 5.4.3.8
   5-Aminolevulinate <=> L-Glutamate1-semialdehyde  (cytosol)
   Genes: AA958_RS20370 and AA958_RS33555

17. L-glutamate-semialdehyde: NADP+ oxidoreductase(L-glutamyl-tRNA(Glu)-forming), EC 1.2.1.70
   NADPH + H+ + L-Glutamyl-tRNA-Glu <=> NADP + L-Glutamate1-semialdehyde + tRNA-Glu  (cytosol)
   Genes: AA958_RS20195

18. L-Glutamate:tRNA(Glu) ligase (AMP-forming), EC 6.1.1.17, 6.1.1.24
   ATP + L-Glutamate + tRNA-Glu => PPi + AMP + H+ + L-Glutamyl-tRNA-Glu  (cytosol)
   Genes: AA958_RS25655

19. precorrin-8X methylmutase, EC 5.4.1.2, 5.4.99.60
   2 H+ + Cobalt-precorrin 8 <=> Cobyrinate  (cytosol)
   Genes: AA958_RS05390

20. cob(II)yrinic acid-a,c-diamide:FMN oxidoreductase, EC 1.16.8.1
   FMNH2 + 2 Cob(II)yrinate diamide <=> FMN + 3 H+ + 2 Cob(I)yrinate diamide  (cytosol)
   Genes: AA958_RS03495

21. ATP:cob(I)yrinic acid-a,c-diamide Cobeta-adenosyltransferase, EC 2.5.1.17
   ATP + H+ + Cob(I)yrinate diamide <=> Triphosphate + Adenosyl cobyrinate diamide  (cytosol)
   Genes: AA958_RS05350

22. ATP:cobinamide Cobeta-adenosyltransferase, EC 2.5.1.17
   ATP + H+ + Cobinamide <=> Triphosphate + Adenosyl cobinamide  (cytosol)
   Genes: AA958_RS05350

23. Adenosyl cobinamide kinase, EC 2.7.1.156
   ATP + Adenosyl cobinamide <=> ADP + H+ + Adenosyl cobinamide phosphate  (cytosol)
   Genes: AA958_RS06930

24. Adenosyl cobinamide phosphate guanyltransferase, EC 2.7.7.62
   GTP + Adenosyl cobinamide phosphate <=> PPi + H+ + Adenosylcobinamide-GDP  (cytosol)
   Genes: AA958_RS06930

25. Adenosylcobalamin 5'-phosphate synthase, EC 2.7.8.26
   alpha-Ribazole + Adenosylcobinamide-GDP <=> H+ + GMP + Calomide  (cytosol)
   Genes: AA958_RS06940

26. rxn04413, EC 2.7.1.156
   GTP + Adenosyl cobinamide <=> GDP + H+ + Adenosyl cobinamide phosphate  (cytosol)
   Genes: AA958_RS06930

27. adenosylcobyric acid synthase (glutamine-hydrolysing), EC 6.3.5.10
   4 H2O + 4 ATP + 4 L-Glutamine + Adenosyl cobyrinate diamide <=> 4 ADP + 4 Phosphate + 4 L-Glutamate + 4 H+ + Adenosylcobyric acid  (cytosol)
   Genes: AA958_RS05285

28. Fe(II):oxygen oxidoreductase, EC 1.16.3.1
   O2 + 4 H+ + 4 Fe2+ <=> 2 H2O + 4 fe3  (cytosol)
   Genes: AA958_RS32360

29. Nicotinate-nucleotide:dimethylbenzimidazole phospho-D-ribosyltransferase, EC 2.4.2.21
   Nicotinate ribonucleotide + Dimethylbenzimidazole <=> H+ + Niacin + alpha-Ribazole 5'-phosphate  (cytosol)
   Genes: AA958_RS06935 and AA958_RS03495

30. alpha-ribazole 5-phosphate phosphatase, EC 3.1.3.73
   H2O + alpha-Ribazole 5'-phosphate => Phosphate + alpha-Ribazole  (cytosol)

31. Precorrin 8X 11,12-methylmutase, EC 5.4.1.2, 5.4.99.61
   3 H+ + Precorrin 8 <=> Hydrogenobyrinate  (cytosol)
   Genes: AA958_RS05390

32. S-Adenosyl-L-methionine:uroporphyrin-III C-methyltransferase, EC 1.3.1.76
   NAD + Precorrin 2 => NADH + 2 H+ + Sirohydrochlorin  (cytosol)

33. sirohydrochlorin cobalt-lyase, EC 4.99.1.3
   Co2+ + Sirohydrochlorin <=> 2 H+ + Cobalt-precorrin 2  (cytosol)
   Genes: AA958_RS05395

34. S-Adenosyl-L-methionine:uroporphyrin-III C-methyltransferase, EC 4.99.1.4
   Sirohydrochlorin + Fe2+ => 2 H+ + Siroheme  (cytosol)

Genes: AA958_RS27855, AA958_RS05365, AA958_RS05360, AA958_RS20200, AA958_RS24485, AA958_RS20205, AA958_RS05350, AA958_RS25655, AA958_RS20210, AA958_RS05400, AA958_RS06930, AA958_RS20370, AA958_RS33555, AA958_RS05285, AA958_RS05390, AA958_RS05620, AA958_RS05395, AA958_RS03495, AA958_RS09375, AA958_RS06940, AA958_RS27875, AA958_RS05380, AA958_RS32360, AA958_RS06935, AA958_RS20195, AA958_RS26925

Subsystem: Porphyrin and chlorophyll metabolism